# De Novo Triacylglycerol Biosynthesis TG(i-20:0/16:0/16:0) (SMP0107384, PW108425)

Organism: Rattus norvegicus
Category: Metabolic

## Reactions
1. NADH + Dihydroxyacetone phosphate + Hydrogen Ion => NAD + Glycerol 3-phosphate; catalysed by Glycerol-3-phosphate dehydrogenase [NAD(+)], cytoplasmic (Gpd1l)
2. Isoeicosanoyl-CoA + Glycerol 3-phosphate => Coenzyme A + LPA(i-20:0/0:0); catalysed by Glycerol-3-phosphate acyltransferase 2, mitochondrial (Gpat2)
3. Transport: LPA(i-20:0/0:0) [Mitochondrial Outer Membrane] => LPA(i-20:0/0:0) [Endoplasmic Reticulum Membrane]
4. LPA(i-20:0/0:0) + Palmityl-CoA => Coenzyme A + PA(i-20:0/16:0); catalysed by 1-acylglycerol-3-phosphate O-acyltransferase 1
5. PA(i-20:0/16:0) + Water => DG(i-20:0/16:0/0:0) + Phosphate; catalysed by Lipin 2
6. Palmityl-CoA + DG(i-20:0/16:0/0:0) => Coenzyme A + TG(i-20:0/16:0/16:0); catalysed by Diacylglycerol O-acyltransferase (Dgat1)

## Linked pathways
Glycolysis via Dihydroxyacetone phosphate

## Proteins
Glycerol-3-phosphate dehydrogenase [NAD(+)] (Gpd1l, D3ZAP9); Glycerol-3-phosphate acyltransferase 2, mitochondrial (Gpat2, D3ZI76); 1-acylglycerol-3-phosphate O-acyltransferase 1; Lipin 2; Diacylglycerol O-acyltransferase 1 (Dgat1, Q9ERM3)

## Metabolites
Coenzyme A; DG(i-20:0/16:0/0:0); Dihydroxyacetone phosphate; Glycerol 3-phosphate; Hydrogen Ion; Isoeicosanoyl-CoA; LPA(i-20:0/0:0); NAD; NADH; PA(i-20:0/16:0); Palmityl-CoA; Phosphate; TG(i-20:0/16:0/16:0); Water

## Summary
A triglyceride (TG, triacylglycerol, TAG, or triacylglyceride) is an ester derived from glycerol and three fatty acids. Triglycerides are the main constituents of body fat in humans and other animals, as well as vegetable fat. They are also present in the blood to enable the bidirectional transference of adipose fat and blood glucose from the liver, and are a major component of human skin oils (Wikipedia). De novo biosynthesis of triglycerides is also known as the phosphatidic acid pathway, and it is mainly associated with the liver and adipose tissue. All membrane-localized enzymes are coloured dark green in the image. First, dihydroxyacetone phosphate (or glycerone phosphate) from glycolysis is used by the cytosolic enzyme glycerol-3-phosphate dehydrogenase [NAD(+)] to synthesize sn-glycerol 3-phosphate. Second, the mitochondrial outer membrane enzyme glycerol-3-phosphate acyltransferase esterifies an acyl-group to the sn-1 position of sn-glycerol 3-phosphate to form 1-acyl-sn-glycerol 3-phosphate (lysophosphatidic acid or LPA). The next three steps are localized to the endoplasmic reticulum membrane. The enzyme 1-acyl-sn-glycerol-3-phosphate acyltransferase converts LPA into phosphatidic acid (1,2-diacyl-sn-glycerol 3-phosphate) by esterifying an acyl-group to the sn-2 position of the glycerol backbone. Next, magnesium-dependent phosphatidate phosphatase catalyzes the conversion of phosphatidic acid into diacylglycerol. Last, the enzyme diacylglycerol O-acyltransferase synthesizes triacylglycerol from diacylglycerol and a fatty acyl-CoA.